L-tryptophan degradation IV (via indole-3-lactate) in an organism or community that the file does not name
Subsystem of GCA_013009555.1 (dienerlab/2026_strain_course), a genome-scale metabolic model of an organism or community that the file does not name. It holds 16 reactions and 3 genes.

1. L-Aspartate:2-oxoglutarate aminotransferase (rxn00260_c0), EC 2.6.1.1, 2.6.1.57, 2.6.1.27
   2-Oxoglutarate + L-Aspartate <=> L-Glutamate + Oxaloacetate  (cytosol)
   Genes: CP046176_1_3382 or CP046176_1_921

2. L-Tryptophan:2-oxoglutarate aminotransferase (rxn00483_c0), EC 2.6.1.1, 2.6.1.57, 2.6.1.27
   2-Oxoglutarate + L-Tryptophan <=> L-Glutamate + Indolepyruvate  (cytosol)
   Genes: CP046176_1_3382 or CP046176_1_921

3. L-Phenylalanine:2-oxoglutarate aminotransferase (rxn00493_c0), EC 2.6.1.1, 2.6.1.57, 2.6.1.27
   2-Oxoglutarate + L-Phenylalanine <=> L-Glutamate + Phenylpyruvate  (cytosol)
   Genes: CP046176_1_3382 or CP046176_1_921

4. L-Tyrosine:2-oxoglutarate aminotransferase (rxn00527_c0), EC 2.6.1.1, 2.6.1.57, 2.6.1.27
   2-Oxoglutarate + L-Tyrosine <=> L-Glutamate + p-hydroxyphenylpyruvate  (cytosol)
   Genes: CP046176_1_3382 or CP046176_1_921

5. L-Cysteine:2-oxoglutarate aminotransferase (rxn00647_c0), EC 2.6.1.1, 2.6.1.57, 2.6.1.27
   2-Oxoglutarate + L-Cysteine <=> L-Glutamate + Mercaptopyruvate  (cytosol)
   Genes: CP046176_1_3382 or CP046176_1_921

6. L-Cysteate:2-oxoglutarate aminotransferase (rxn01757_c0), EC 2.6.1.1, 2.6.1.57, 2.6.1.27
   2-Oxoglutarate + L-Cysteate <=> L-Glutamate + 3-Sulfopyruvate  (cytosol)
   Genes: CP046176_1_3382 or CP046176_1_921

7. 3-Sulfino-L-alanine:2-oxoglutarate aminotransferase (rxn01906_c0), EC 2.6.1.1, 2.6.1.57, 2.6.1.27
   2-Oxoglutarate + 3-Sulfinoalanine <=> L-Glutamate + 3-Sulfinopyruvate  (cytosol)
   Genes: CP046176_1_3382 or CP046176_1_921

8. 5-Hydroxy-L-tryptophan:2-oxoglutarate aminotransferase (rxn01947_c0), EC 2.6.1.1, 2.6.1.57, 2.6.1.27
   2-Oxoglutarate + 5-Hydroxy-L-tryptophan <=> L-Glutamate + 5-Hydroxyindolepyruvate  (cytosol)
   Genes: CP046176_1_3382 or CP046176_1_921

9. L-erythro-4-Hydroxyglutamate:2-oxoglutarate aminotransferase (rxn15507_c0), EC 2.6.1.1, 2.6.1.57, 2.6.1.27
   2-Oxoglutarate + (2S,4R)-2-amino-4-hydroxypentanedioate <=> L-Glutamate + (2R)-2-hydroxy-4-oxopentanedioate  (cytosol)
   Genes: CP046176_1_3382 or CP046176_1_921

10. 4-hydroxyphenyllactate:NAD+ oxidoreductase (rxn02392_c0), EC 1.1.1.110
   NAD + HPL <=> H+ + NADH + p-hydroxyphenylpyruvate  (cytosol)
   Genes: CP046176_1_1282

11. (R)-3-(4-hydroxyphenyl)lactate:NAD+ 2-oxidoreductase (rxn02393_c0), EC 1.1.1.110
   NAD + (R)-3-(4-Hydroxyphenyl)lactate <=> H+ + NADH + p-hydroxyphenylpyruvate  (cytosol)
   Genes: CP046176_1_1282

12. 4-Hydroxyphenyllactate:NADP+ oxidoreductase (rxn02394_c0), EC 1.1.1.110
   NADP + HPL <=> H+ + NADPH + p-hydroxyphenylpyruvate  (cytosol)
   Genes: CP046176_1_1282

13. (R)-3-(4-hydroxyphenyl)lactate:NADP+ 2-oxidoreductase (rxn02395_c0), EC 1.1.1.110
   NADP + (R)-3-(4-Hydroxyphenyl)lactate <=> H+ + NADPH + p-hydroxyphenylpyruvate  (cytosol)
   Genes: CP046176_1_1282

14. Phenyllactate:NAD+ oxidoreductase (rxn00997_c0), EC 1.1.1.110
   NAD + PLCT <=> H+ + NADH + Phenylpyruvate  (cytosol)
   Genes: CP046176_1_1282

15. Phenyllactate:NADP+ oxidoreductase (rxn00998_c0), EC 1.1.1.110
   NADP + PLCT <=> H+ + NADPH + Phenylpyruvate  (cytosol)
   Genes: CP046176_1_1282

16. Indolelactate:NAD+ oxidoreductase (rxn01447_c0), EC 1.1.1.110
   NAD + Indolelactate <=> H+ + NADH + Indolepyruvate  (cytosol)
   Genes: CP046176_1_1282